Results_151006_Anaerobic_0.25_iMM904_NADcorrected_1127_FTHFLm_Rintala_Anaerobic (tlawrence3/Tasmanian-Devil): Pentose phosphate pathway
Organism: Saccharomyces cerevisiae S288C
12 reactions and 17 genes.
The model file names no subsystems; reactions are grouped by the subsystem or pathway that their identifiers have in BiGG, VMH, KEGG or MetaCyc, so a group may be only a fragment of its pathway.

- D Glucose 6 phosphate + Nicotinamide adenine dinucleotide phosphate → 6 phospho D glucono 1 5 lactone + H + Nicotinamide adenine dinucleotide phosphate reduced in the cytosol. R_G6PDH2, encoded by ZWF1.
- 6 phospho D glucono 1 5 lactone + H2O → 6 Phospho D gluconate + H in the cytosol. 6-phosphogluconolactonase (EC 3.1.1.31), encoded by SOL1 or SOL3 or SOL4 or SOL2.
- 6 Phospho D gluconate + Nicotinamide adenine dinucleotide phosphate → CO2 + Nicotinamide adenine dinucleotide phosphate reduced + D Ribulose 5 phosphate in the cytosol. Phosphogluconate dehydrogenase (EC 1.1.1.351, 1.1.1.44), encoded by GND2 or GND1.
- D Ribulose 5 phosphate ⇌ D Xylulose 5 phosphate in the cytosol. Ribulose 5-phosphate 3-epimerase (EC 5.1.3.1), encoded by RPE1.
- alpha D Ribose 5 phosphate + D Xylulose 5 phosphate ⇌ Glyceraldehyde 3 phosphate + Sedoheptulose 7 phosphate in the cytosol. Transketolase (EC 2.2.1.1), encoded by TKL2 or TKL1.
- Glyceraldehyde 3 phosphate + Sedoheptulose 7 phosphate ⇌ D Erythrose 4 phosphate + D Fructose 6 phosphate in the cytosol. Transaldolase (EC 2.2.1.2), encoded by TAL1 or NQM1.
- Sedoheptulose 1 7 bisphosphate ⇌ Dihydroxyacetone_phosphate + D Erythrose 4 phosphate in the cytosol. Sedoheptulose 1,7-bisphosphate D-glyceraldehyde-3-phosphate-lyase (EC 4.1.2, 4.1.2.13), encoded by FBA1.
- D Erythrose 4 phosphate + D Xylulose 5 phosphate ⇌ D Fructose 6 phosphate + Glyceraldehyde 3 phosphate in the cytosol. Transketolase (EC 2.2.1.1), encoded by TKL1 or TKL2.
- ATP + Sedoheptulose 7 phosphate → ADP + H + Sedoheptulose 1 7 bisphosphate in the cytosol. Phosphofructokinase (s7p) (EC 2.7.1, 2.7.1.11), encoded by PFK1 and PFK2.
- alpha D Ribose 5 phosphate ⇌ D Ribulose 5 phosphate in the cytosol. Ribose-5-phosphate isomerase (EC 5.3.1.6), encoded by RKI1.
- D Glucose 6 phosphate + Nicotinamide adenine dinucleotide phosphate → 6 phospho D glucono 1 5 lactone + H + Nicotinamide adenine dinucleotide phosphate reduced in the endoplasmic reticulum. Glucose 6 phosphate dehydrogenase  endoplasmic reticulum (EC 1.1.1.363, 1.1.1.49), no gene assigned.
- D Glucose 6 phosphate ⇌ beta D glucose 6 phosphate in the cytosol. Glucose 6 phosphate isomerase (EC 5.1.3.15, 5.3.1.9), encoded by PGI1.